BiGGr 562_58367: Folate Metabolism
Organism: Escherichia coli (genome 562.58367)
7 reactions and 8 genes.
The model file names no subsystems; reactions are grouped by the subsystem or pathway that their identifiers have in BiGG, VMH, KEGG or MetaCyc, so a group may be only a fragment of its pathway.

1. Glycolaldehyde dehydrogenase (GCALDD), EC 1.2.1.21
   (Z)-1,2-ethenediol + H2O + NAD(1-) => glycolate + 2 hydron + NADH(2-)  (cytosol)
   Genes: LNFEKHMA_00310

2. methenyltetrahydrofolate cyclohydrolase (MTHFC_1), EC 1.5.1.15, 3.5.4.9
   H2O + (6R)-5,10-methenyltetrahydrofolate <=> (6R)-10-formyltetrahydrofolate(2-) + hydron  (cytosol)
   Genes: LNFEKHMA_03839
   Rhea 23700

3. formyltetrahydrofolate deformylase (FTHFD), EC 3.5.1.10
   (6R)-10-formyltetrahydrofolate(2-) + H2O => formate + hydron + (6S)-5,6,7,8-tetrahydrofolate(2-)  (cytosol)
   Genes: LNFEKHMA_00118
   Rhea 19833

4. formate-tetrahydrofolate ligase (FTHFLi), EC 6.3.4.3
   ATP(4-) + formate + (6S)-5,6,7,8-tetrahydrofolate(2-) => (6R)-10-formyltetrahydrofolate(2-) + ADP(3-) + phosphate  (cytosol)
   Rhea 20221

5. Glycine Cleavage System (GLYCL), EC 1.4.4.2, 1.8.1.4, 2.1.2.10
   glycine + NAD(1-) + (6S)-5,6,7,8-tetrahydrofolate(2-) => CO2 + (6R)-5,10-methylenetetrahydrofolate(2-) + NADH(2-) + ammonium  (cytosol)
   Genes: LNFEKHMA_01818 and LNFEKHMA_01817 and LNFEKHMA_03442 and LNFEKHMA_01819
   Rhea 27758

6. methylenetetrahydrofolate dehydrogenase (NADP) (MTHFD), EC 1.5.1.5
   (6R)-5,10-methylenetetrahydrofolate(2-) + NADP(3-) <=> (6R)-5,10-methenyltetrahydrofolate + NADPH(4-)  (cytosol)
   Genes: LNFEKHMA_03839
   Rhea 22812

7. Aminomethyltransferase (THFAT), EC 2.1.2.10
   H2O + (6R)-5,10-methenyltetrahydrofolate => (6S)-5-formyltetrahydrofolate(2-) + hydron  (cytosol)
   Genes: LNFEKHMA_01466
   Rhea 34767

Genes: LNFEKHMA_00118, LNFEKHMA_01818, LNFEKHMA_01817, LNFEKHMA_03442, LNFEKHMA_01819, LNFEKHMA_03839, LNFEKHMA_00310, LNFEKHMA_01466